draftMeliloti (diCenzo-GC/Tn-Core), a genome-scale metabolic model of an organism or community that the file does not name: subsystems with one or two reactions
The model file names no subsystems; reactions are grouped by the subsystem or pathway that their identifiers have in BiGG, VMH, KEGG or MetaCyc, so a group may be only a fragment of its pathway.

Biosynthesis of siderophore group nonribosomal peptides
1. Isochorismate pyruvate-hydrolase (rxn02177_c0), EC 3.3.2.1
   H2O + Isochorismate => Pyruvate + 2,3-Dihydroxy-2,3-dihydrobenzoate  (cytosol)
   Genes: sma1724
   Note: PROTEIN_ASSOCIATION:sma1724

Flavone and flavonol biosynthesis
1. UDP apiose apigenin 7 O beta D glucoside 2 O beta D apiofuranosyltransferase (rxn03120_c0), EC 2.4.2.25
   UDP-apiose + Cosmetin <=> UDP + Apiin  (cytosol)
   Genes: smc01206
   Note: PROTEIN_ASSOCIATION:smc01206
2. S Adenosyl L methionine 5 7 4 trihydroxyflavone 4 O methyltransferase (rxn02548_c0), EC 2.1.1.75
   S-Adenosyl-L-methionine + Apigenin <=> H+ + S-Adenosyl-homocysteine + Acacetin  (cytosol)
   Genes: smc00358
   Note: PROTEIN_ASSOCIATION:smc00358

Caprolactam degradation
1. cyclohexane 1 2 dione acylhydrolase decyclizing (rxn03456_c0), EC 3.7.1.11
   H+ + 6-Oxohexanoate <=> H2O + Cyclohexan-1,2-dione  (cytosol)
   Genes: smc03207
   Note: PROTEIN_ASSOCIATION:smc03207
2. Cyclohexylamine:oxygen oxidoreductase (deaminating) (rxn01600_c0), EC 1.4.3.12
   H2O + O2 + Cyclohexanamine <=> NH3 + H2O2 + Cyclohexanone  (cytosol)
   Genes: smc02599
   Note: PROTEIN_ASSOCIATION:smc02599

superpathway of purines degradation in plants
1. Guanosine aminohydrolase (rxn01547_c0), EC 3.5.4.15
   H+ + H2O + Guanosine <=> NH3 + Xanthosine  (cytosol)
   Genes: smc01004
   Note: PROTEIN_ASSOCIATION:smc01004

homospermidine biosynthesis
1. Spermidine putrescine 4 aminobutyltransferase propane 1 3 diamine forming (rxn01405_c0), EC 2.5.1.44, 2.5.1.45
   Putrescine + Spermidine <=> 1,3-Propanediamine + Homospermidine  (cytosol)
   Genes: smc01976 or smc01666 or smc02595
   Note: PROTEIN_ASSOCIATION:(smc01976 or smc01666 or smc02595)

glycerol-3-phosphate to cytochrome bo oxidase electron transfer
1. sn glycerol 3 phosphate ubiquinone 8 oxidoreductase (rxn08556_c0), EC 1.1.5.3, 1.1.99.5
   Ubiquinone-8 + Glycerol-3-phosphate => Ubiquinol-8 + Glycerone-phosphate  (cytosol)
   Genes: smc02520
   Note: PROTEIN_ASSOCIATION:smc02520
2. anaerobic glycerol 3 phosphate dehydrogenase (rxn08558_c0), EC 1.1.5.3, 1.1.99.5
   Glycerol-3-phosphate + 2-Demethylmenaquinone 8 => Glycerone-phosphate + 2-Demethylmenaquinol 8  (cytosol)
   Genes: smc02520
   Note: PROTEIN_ASSOCIATION:smc02520

superpathway of (Kdo)2-lipid A biosynthesis
1. D arabinose 5 phosphate aldose ketose isomerase (rxn01117_c0), EC 5.3.1.13
   D-Arabinose5-phosphate <=> D-Ribulose5-phosphate  (cytosol)
   Genes: (smb20830 or smc02268) or (sma0214 or smb21349)
   Note: PROTEIN_ASSOCIATION:((smb20830 or smc02268) or (sma0214 or smb21349))

(aminomethyl)phosphonate degradation
1. diphosphate phosphohydrolase (rxn00001_c0), EC 3.6.1.1
   PPi + H2O => H+ + 2 Phosphate  (cytosol)
   Genes: smc03239
   Note: PROTEIN_ASSOCIATION:smc03239

Styrene degradation
1. rxn03717 (rxn03717_c0), EC 1.14.12.-
   H+ + NADH + O2 + Styrene <=> NAD + Styrene cis-glycol  (cytosol)
   Genes: sma0751 or sma5036
   Note: PROTEIN_ASSOCIATION:(sma0751 or sma5036)
2. AMID5 (rxn03839_c0), EC 3.5.1.4
   H2O + Acrylamide => NH3 + Acrylate  (cytosol)
   Genes: smc01962 or smc02442
   Note: PROTEIN_ASSOCIATION:(smc01962 or smc02442)

Tropane, piperidine and pyridine alkaloid biosynthesis
1. Putrescine:putrescine 4-aminobutyltransferase (ammonia-forming) (rxn00015_c0), EC 2.5.1.44
   2 Putrescine <=> NH3 + Homospermidine  (cytosol)
   Genes: smc01666 or smc01976 or smc02595
   Note: PROTEIN_ASSOCIATION:(smc01666 or smc01976 or smc02595)

anaerobic aromatic compound degradation (Thauera aromatica)
1. rxn03872 (rxn03872_c0), EC 3.1.2.-, 3.7.1.21
   H2O + 6-Oxo-2-hydroxycyclohexane-1-carboxyl-CoA <=> H+ + 3-Hydroxypimelyl-CoA  (cytosol)
   Genes: smc01273 or smb20171
   Note: PROTEIN_ASSOCIATION:(smc01273 or smb20171)

Fluorobenzoate degradation
1. rxn07892 (rxn07892_c0), EC 1.14.12.-
   H+ + NADH + O2 + Fluorobenzene <=> NAD + 4-Fluorocyclohexadiene-cis,cis-1,2-diol  (cytosol)
   Genes: sma0751 or sma5036
   Note: PROTEIN_ASSOCIATION:(sma0751 or sma5036)
2. rxn07893 (rxn07893_c0), EC 1.14.12.-
   H+ + NADH + O2 + Fluorobenzene <=> NAD + 1-Fluorocyclohexadiene-cis,cis-1,2-diol  (cytosol)
   Genes: sma0751 or sma5036
   Note: PROTEIN_ASSOCIATION:(sma0751 or sma5036)

2-deoxy-D-glucose 6-phosphate degradation
1. 2-deoxy-D-gluconate 3-dehydrogenase (rxn02842_c0), EC 1.1.1.125
   NAD + 2-Deoxy-D-gluconate <=> H+ + NADH + 3-Dehydro-2-deoxy-D-gluconate  (cytosol)
   Genes: smb21348
   Note: PROTEIN_ASSOCIATION:smb21348

pyruvate fermentation to opines
1. N D 1 carboxyethyl beta alanine NAD plus oxidoreductase beta alanine forming (rxn00655_c0), EC 1.5.1.26
   H2O + NAD + beta-Alanopine <=> H+ + Pyruvate + NADH + beta-Alanine  (cytosol)
   Genes: smc04173 or smc01442
   Note: PROTEIN_ASSOCIATION:(smc04173 or smc01442)

Carbon fixation pathways in prokaryotes
1. 3S citryl CoA oxaloacetate lyase acetyl CoA forming (rxn00259_c0), EC 4.1.3.34
   (3S)-Citryl-CoA <=> H+ + Acetyl-CoA + Oxaloacetate  (cytosol)
   Genes: smc04014
   Note: PROTEIN_ASSOCIATION:smc04014
2. Succinate:(acceptor) oxidoreductase (rxn00288_c0), EC 1.3.99.1
   Fumarate + FADH2 => H+ + Succinate + FAD  (cytosol)
   Genes: smc02463 or smc02464 or (smc02466 and unknown gene and (smc02465 or smc02349))
   Note: PROTEIN_ASSOCIATION:(smc02463 or smc02464 or (smc02466 and Unknown and (smc02465 or smc02349)))

Cyanoamino acid metabolism
1. (5-Glutamyl)-peptide:amino-acid 5-glutamyltransferase (rxn02791_c0), EC 2.3.2.2
   L-Glutamate + L-3-Cyanoalanine <=> H2O + gamma-Glutamyl-beta-cyanoalanine  (cytosol)
   Genes: smb20585
   Note: PROTEIN_ASSOCIATION:smb20585
2. (Z)-phenylacetaldehyde-oxime hydro-lyase (rxn07454_c0), EC 4.99.1.7
   (Z)-Phenylacetaldehyde oxime <=> H2O + Benzyl cyanide  (cytosol)
   Genes: smc00557
   Note: PROTEIN_ASSOCIATION:smc00557

Sphingolipid metabolism
1. Sphingomyelin cholinephosphohydrolase (rxn01844_c0), EC 3.1.4.12
   H2O + Sphingomyelin <=> H+ + Ceramide + Phosphocholine  (cytosol)
   Genes: smc04449
   Note: PROTEIN_ASSOCIATION:smc04449

fructan biosynthesis
1. sucrose sucrose 1 beta D fructosyltransferase (rxn00012_c0), EC 2.4.1.99
   2 Sucrose <=> D-Glucose + 1F-beta-D-Fructosylsucrose  (cytosol)
   Genes: smc02276
   Note: PROTEIN_ASSOCIATION:smc02276

Steroid hormone biosynthesis
1. 3beta-Hydroxyandrost-5-en-17-one 3-sulfate sulfohydrolase (rxn02444_c0), EC 3.1.6.2
   H2O + Dehydroepiandrosterone sulfate <=> H+ + Sulfate + DHA  (cytosol)
   Genes: smc00127
   Note: PROTEIN_ASSOCIATION:smc00127

citrate lyase activation
1. ATP 3 dephospho CoA 5 triphosphoribosyltransferase (rxn09320_c0), EC 2.4.2.52, 2.7.8.25
   ATP + Dephospho-CoA <=> Adenine + 2'-(5''-triphosphoribosyl)-3'-dephospho-CoA  (cytosol)
   Genes: smc04121
   Note: PROTEIN_ASSOCIATION:smc04121

Butirosin and neomycin biosynthesis
1. FMNH2:NAD+ oxidoreductase (rxn03974_c0), EC 1.5.1.-, 1.5.1.29, 1.5.1.39
   2 H+ + NADH + FMN => NAD + FMNH2  (cytosol)
   Genes: smb20573
   Note: PROTEIN_ASSOCIATION:smb20573

superpathway of phospholipid biosynthesis I (bacteria)
1. acyl CoA sn glycerol 3 phosphate 1 O acyltransferase (rxn10204_c0), EC 2.3.1.15
   Glycerol-3-phosphate + strcoa => CoA + 1-octadecanoyl-sn-glycerol 3-phosphate  (cytosol)
   Genes: smc01362 and smc01784
   Note: PROTEIN_ASSOCIATION:(smc01362 and smc01784)

Isoquinoline alkaloid biosynthesis
1. S-adenosyl-L-methionine:(S)-coclaurine-N-methyltransferase (rxn03208_c0), EC 2.1.1.115, 2.1.1.140
   S-Adenosyl-L-methionine + (S)-Coclaurine <=> H+ + S-Adenosyl-homocysteine + (S)-N-Methylcoclaurine  (cytosol)
   Genes: smc00225
   Note: PROTEIN_ASSOCIATION:smc00225

Clavulanic acid biosynthesis
1. rxn03762 (rxn03762_c0), EC 2.5.1.66
   Glyceraldehyde3-phosphate + L-Arginine <=> H+ + Phosphate + L-N2-(2-Carboxyethyl)arginine  (cytosol)
   Genes: smc02305
   Note: PROTEIN_ASSOCIATION:smc02305

Toluene degradation
1. toluene 4 sulfonate NADH oxygen oxidoreductase 3 4 hydroxylating sulfite forming (rxn03606_c0), EC 1.14.12.-
   H+ + NADH + O2 + Tosylate <=> NAD + Sulfite + 4-Methylcatechol  (cytosol)
   Genes: sma0751 or sma5036
   Note: PROTEIN_ASSOCIATION:(sma0751 or sma5036)
2. (3S)-3-Hydroxyacyl-CoA:NAD+ oxidoreductase (rxn03860_c0), EC 1.1.1.35
   NAD + (Hydroxymethylphenyl)succinyl-CoA <=> H+ + NADH + Benzoylsuccinyl-CoA  (cytosol)
   Genes: sma1452 or smc02227 or smc01638
   Note: PROTEIN_ASSOCIATION:(sma1452 or smc02227 or smc01638)

acetyl-CoA fermentation to butanoate II
1. (S)-3-Hydroxybutanoyl-CoA:NADP+ oxidoreductase (rxn03861_c0), EC 1.1.1.157, 1.1.1.36
   NADP + 3-Hydroxybutanoyl-CoA <=> 2 H+ + NADPH + Acetoacetyl-CoA  (cytosol)
   Genes: smc00727
   Note: PROTEIN_ASSOCIATION:smc00727

Ether lipid metabolism
1. rxn07261 (rxn07261_c0), EC 2.7.8.1
   2 H+ + CMP + Plasmenylethanolamine <=> CDPethanolamine + 1-Alkenyl-2-acylglycerol  (cytosol)
   Genes: smc01863
   Note: PROTEIN_ASSOCIATION:smc01863
2. CDPethanolamine 1 alkyl 2 acylglycerol ethanolaminephosphotransferase (rxn07100_c0), EC 2.7.8.1
   CDPethanolamine + 1-Alkyl-2-acylglycerol <=> 2 H+ + CMP + 1-Alkyl-2-acylglycerophosphoethanolamine  (cytosol)
   Genes: smc01863
   Note: PROTEIN_ASSOCIATION:smc01863

succinoglycan biosynthesis
1. UDP galactose:undecaprenyl-phosphate galactose phosphotransferase (rxn01119_c0), EC 2.7.8.6
   Undecaprenylphosphate + UDP-galactose <=> UMP + alpha-D-Galactosyl-diphosphoundecaprenol  (cytosol)
   Genes: smb21071 or smb20946
   Note: PROTEIN_ASSOCIATION:(smb21071 or smb20946)

Indole alkaloid biosynthesis
1. S Adenosyl L methionine 16 methoxy 2 3 dihydro 3 hydroxytabersonine N methyltransferase (rxn02819_c0), EC 2.1.1.99
   S-Adenosyl-L-methionine + 16-Methoxy-2,3-dihydro-3-hydroxytabersonine <=> H+ + S-Adenosyl-homocysteine + Deacetoxyvindoline  (cytosol)
   Genes: smb20821 or smc01881
   Note: PROTEIN_ASSOCIATION:(smb20821 or smc01881)

D-Arginine and D-ornithine metabolism
1. ornithine racemase (rxn00472_c0), EC 5.1.1.10, 5.1.1.12, 5.1.1.9
   Ornithine <=> D-Ornithine  (cytosol)
   Genes: smc02227
   Note: PROTEIN_ASSOCIATION:smc02227
2. arginine racemase (rxn00406_c0), EC 5.1.1.9
   L-Arginine <=> D-Arginine  (cytosol)
   Genes: smc02227
   Note: PROTEIN_ASSOCIATION:smc02227

Selenocompound metabolism
1. ATP:selenide, water phosphotransferase (rxn02569_c0), EC 2.7.9.3
   ATP + H2O + Selenide <=> 2 H+ + Phosphate + AMP + Selenophosphate  (cytosol)
   Genes: sma0028
   Note: PROTEIN_ASSOCIATION:sma0028
2. selenophosphate L seryl tRNASec selenium transferase (rxn09244_c0), EC 2.9.1.1
   H+ + Selenophosphate + L-Seryl-tRNA(Sec) <=> Phosphate + L-Selenocysteinyl-tRNA(Sec)  (cytosol)
   Genes: sma1831
   Note: PROTEIN_ASSOCIATION:sma1831

superoxide radicals degradation
1. Superoxide:superoxide oxidoreductase (rxn00206_c0), EC 1.15.1.1
   2 H+ + 2 O2- => O2 + H2O2  (cytosol)
   Genes: smc00043 or smc02597
   Note: PROTEIN_ASSOCIATION:(smc00043 or smc02597)

superpathway of chorismate metabolism
1. GTP 7,8-8,9-dihydrolase (rxn00299_c0), EC 3.5.4.16
   H2O + GTP => H+ + Formate + 7,8-Dihydroneopterin 3'-triphosphate  (cytosol)
   Genes: smc01005 or (sma1718 or sma1715 or smb21278 or smc01533)
   Note: PROTEIN_ASSOCIATION:(smc01005 or (sma1718 or sma1715 or smb21278 or smc01533))
2. 1,4-dihydroxy-2-naphthoate octaprenyltransferase (rxn08333_c0), EC 2.5.1.74
   1-4-Dihydroxy-2-naphthoate + Farnesylfarnesylgeraniol => PPi + CO2 + 2-Demethylmenaquinol 8  (cytosol)
   Genes: unknown gene
   Note: PROTEIN_ASSOCIATION:Unknown

choline-O-sulfate degradation
1. Choline sulfate sulfohydrolase (rxn00756_c0), EC 3.1.6.6
   H2O + Choline sulfate => H+ + Sulfate + Choline  (cytosol)
   Genes: smc00127
   Note: PROTEIN_ASSOCIATION:smc00127

Diterpenoid biosynthesis
1. Taxa 420 11 dien 5alpha ol NADPH oxygen oxidoreductase 13alpha hyroxylating (rxn04181_c0), EC 1.14.13.77
   H+ + NADPH + O2 + Taxa-4(20),11(12)-dien-5alpha-ol <=> H2O + NADP + Taxa-4(20),11(12)-dien-5alpha,13alpha-diol  (cytosol)
   Genes: smb20103
   Note: PROTEIN_ASSOCIATION:smb20103

rubber biosynthesis
1. Farnesyl diphosphate Isopentenyl diphosphate farnesyl cistransferase (rxn03843_c0), EC 2.5.1.-
   Isopentenyldiphosphate + Farnesyldiphosphate => PPi + H+ + trans,trans,cis-Geranylgeranyl diphosphate  (cytosol)
   Genes: smc02097
   Note: PROTEIN_ASSOCIATION:smc02097

Biotin metabolism
1. N6-D-Biotinyl-L-lysine amidohydrolase (rxn00795_c0), EC 3.5.1.12
   H2O + Biocytin <=> L-Lysine + BIOT  (cytosol)
   Genes: sma1836
   Note: PROTEIN_ASSOCIATION:sma1836

sophoraflavanone G biosynthesis
1. dimethylallyl-diphosphate:leachianone-G 2''-dimethylallyltransferase (rxn14090_c0), EC 2.5.1.71
   DMAPP + Leachianone G <=> PPi + H+ + Sophoraflavanone G  (cytosol)
   Genes: smc01435
   Note: PROTEIN_ASSOCIATION:smc01435

Polyketide sugar unit biosynthesis
1. dTDP-4-oxo-2,6-dideoxy-D-glucose 3,5-epimerase (rxn14112_c0), EC 5.1.3.-
   dTDP-4-oxo-2,6-dideoxy-D-glucose <=> dTDP-4-oxo-2,6-dideoxy-L-mannose  (cytosol)
   Genes: smc02640
   Note: PROTEIN_ASSOCIATION:smc02640
2. dTDP-4-amino-4,6-dideoxy-D-glucose ammonia-lyase(dTDP-3-oxo-4,6-dideoxy-D-glucose-forming) (rxn14293_c0), EC 4.3.1.-
   dTDP-4-amino-4,6-dideoxy-D-glucose <=> NH3 + dTDP-3-oxo-4,6-dideoxy-D-glucose  (cytosol)
   Genes: sma1871 or sma0486 or smb21494 or smb20433
   Note: PROTEIN_ASSOCIATION:(sma1871 or sma0486 or smb21494 or smb20433)

galactitol degradation
1. galactitol-1-phosphate:NAD+ oxidoreductase (rxn03489_c0), EC 1.1.1.251
   NAD + Galactitol 1-phosphate <=> NADH + L-Tagatose 6-phosphate  (cytosol)
   Genes: smb20853
   Note: PROTEIN_ASSOCIATION:smb20853

formaldehyde oxidation II (glutathione-dependent)
1. S-(hydroxymethyl)glutathione:NADP+ oxidoreductase (rxn04938_c0), EC 1.1.1.284
   NADP + S-(Hydroxymethyl)glutathione <=> H+ + NADPH + S-Formylglutathione  (cytosol)
   Genes: smb20170 or sma2113 or smc01270
   Note: PROTEIN_ASSOCIATION:(smb20170 or sma2113 or smc01270)

heterolactic fermentation
1. rxn11040 (rxn11040_c0), EC 1.1.1.343, 1.1.1.44
   NAD + 6-Phospho-D-gluconate <=> CO2 + NADH + D-Ribulose5-phosphate  (cytosol)
   Genes: smc04262
   Note: PROTEIN_ASSOCIATION:smc04262

superpathway of phospholipid biosynthesis II (plants)
1. CTP:N-methylethanolamine-phosphate cytidylyltransferase (rxn02421_c0), EC 2.7.7.57
   CTP + N-Methylethanolamine phosphate <=> PPi + CDP-N-methylethanolamine  (cytosol)
   Genes: smc01040
   Note: PROTEIN_ASSOCIATION:smc01040

ATP biosynthesis
1. F1 ATPase (rxn10042_c0), EC 3.6.3.14, 7.1.2.2
   ADP [cytosol] + Phosphate [cytosol] + 4 H+ [extracellular space] <=> 3 H+ [cytosol] + ATP [cytosol] + H2O [cytosol]
   Genes: unknown genes and smc00872 and smc02502 and smc02501 and smc02498 and smc02499 and smc02500 and unknown gene
   Note: PROTEIN_ASSOCIATION:(Unknown and Unknown and smc00872 and smc02502 and smc02501 and smc02498 and smc02499 and smc02500 and Unknown)

adenosylcobalamin biosynthesis II (aerobic)
1. S-adenosyl-L-methionine:uroporphyrinogen-III C-methyltransferase (rxn05005_c0), EC 2.1.1.107
   S-Adenosyl-L-methionine + UroporphyrinogenIII <=> H+ + S-Adenosyl-homocysteine + Precorrin 1  (cytosol)
   Genes: smc01053 or smc04284 or smb20987
   Note: PROTEIN_ASSOCIATION:(smc01053 or smc04284 or smb20987)
2. S-adenosyl-L-methionine:precorrin-1 C-methyltransferase (rxn05006_c0), EC 2.1.1.107
   S-Adenosyl-L-methionine + Precorrin 1 <=> S-Adenosyl-homocysteine + Precorrin 2  (cytosol)
   Genes: smc04284 or smb20987 or smc01053
   Note: PROTEIN_ASSOCIATION:(smc04284 or smb20987 or smc01053)

Ethylbenzene degradation
1. rxn03740 (rxn03740_c0), EC 1.14.12.-
   H+ + NADH + O2 + Ethylenzene <=> NAD + cis-1,2-Dihydro-3-ethylcatechol  (cytosol)
   Genes: sma0751 or sma5036
   Note: PROTEIN_ASSOCIATION:(sma0751 or sma5036)

Penicillin and cephalosporin biosynthesis
1. Penicillin hydrolase (rxn07099_c0), EC 3.5.2.6
   H2O + Penam <=> H+ + Penicilloic acid  (cytosol)
   Genes: smc00047 or smb21600 or sma1952
   Note: PROTEIN_ASSOCIATION:(smc00047 or smb21600 or sma1952)

L-isoleucine degradation II
1. (3S)-3-Methyl-2-oxopentanoate carboxy-lyase (rxn02748_c0), EC 4.1.1.72
   H+ + 3MOP <=> CO2 + 2-Methylbutanal  (cytosol)
   Genes: smb20431
   Note: PROTEIN_ASSOCIATION:smb20431

L-carnitine degradation II
1. Carnitine:NAD+ 3-oxidoreductase (rxn01725_c0), EC 1.1.1.108
   NAD + Carnitine <=> H+ + NADH + 3-Dehydrocarnitine  (cytosol)
   Genes: smc01638
   Note: PROTEIN_ASSOCIATION:smc01638

aerobic respiration I (cytochrome c)
1. dihydronicotinamide adenine dinucleotide coenzyme Q reductase (rxn08975_c0), EC 1.6.5.2, 1.6.5.3, 1.6.5.9
   H+ + NADH + Ubiquinone-8 => NAD + Ubiquinol-8  (cytosol)
   Genes: smc04452 or smb20861
   Note: PROTEIN_ASSOCIATION:(smc04452 or smb20861)
2. fumarate reductase complex ie FRD involved in anaerobic respiration repressed in aerobic respiration (rxn09272_c0), EC 1.3.5.1, 1.3.99.1
   Ubiquinone-8 + Succinate <=> Fumarate + Ubiquinol-8  (cytosol)
   Genes: (smc02465 or smc02349) or unknown genes and smc02463 and unknown genes and smc02464) or (smc02466 and (smc02349 or smc02465))
   Note: PROTEIN_ASSOCIATION:((smc02465 or smc02349) or (Unknown and Unknown and smc02463 and Unknown and Unknown and smc02464) or (smc02466 and (smc02349 or smc02465)))

Synthesis and degradation of ketone bodies
1. 3 Hydroxybutanoate NAD plus oxidoreductase (rxn00992_c0), EC 1.1.1.30
   NAD + (R)-3-Hydroxybutanoate <=> H+ + NADH + Acetoacetate  (cytosol)
   Genes: smb21010
   Note: PROTEIN_ASSOCIATION:smb21010
2. S 3 hydroxy 3 methylglutaryl CoA acetoacetate lyase acetyl CoA forming (rxn00991_c0), EC 4.1.3.4
   HMG-CoA <=> Acetyl-CoA + Acetoacetate  (cytosol)
   Genes: smb21125
   Note: PROTEIN_ASSOCIATION:smb21125

Sulfur metabolism
1. adenosine 3 5 bisphosphate sulfite oxidized thioredoxin oxidoreductase 3 phosphoadenosine 5 phosphosulfate forming (rxn05239_c0), EC 1.8.4.8
   trdrd + 3-phosphoadenylylsulfate => H+ + Sulfite + trdox + Adenosine 3-5-bisphosphate  (cytosol)
   Genes: smc00092 and smc00092
   Note: PROTEIN_ASSOCIATION:(smc00092 and smc00092)
2. hydrogen-sulfide:NADP+ oxidoreductase (rxn00623_c0), EC 1.8.1.2, 1.8.2.2
   3 H2O + 3 NADP + H2S <=> 3 H+ + 3 NADPH + Sulfite  (cytosol)
   Genes: smc02124 and unknown gene
   Note: PROTEIN_ASSOCIATION:(smc02124 and Unknown)

C5-Branched dibasic acid metabolism
1. propanoyl CoA glyoxylate C propanoyltransferase thioester hydrolysing 2 carboxyethyl forming (rxn00680_c0), EC 2.3.3.11
   H+ + CoA + 2-Hydroxyglutarate <=> H2O + Propionyl-CoA + Glyoxalate  (cytosol)
   Genes: smb21530
   Note: PROTEIN_ASSOCIATION:smb21530
2. 3S citramalyl CoA hydro lyase itaconyl CoA forming (rxn01805_c0), EC 4.2.1.56
   L-Citramalyl-CoA <=> H2O + Itaconyl-CoA  (cytosol)
   Genes: smc00884
   Note: PROTEIN_ASSOCIATION:smc00884

Metabolism of xenobiotics by cytochrome P450
1. Trichloroethanol:NAD+ oxidoreductase (rxn04908_c0), EC 1.1.1.1
   H+ + NADH + Chloral hydrate <=> H2O + NAD + Trichloroethanol  (cytosol)
   Genes: smc01816 or smc00680 or sma1296 or smc04270 or smc01582 or smb20388
   Note: PROTEIN_ASSOCIATION:(smc01816 or smc00680 or sma1296 or smc04270 or smc01582 or smb20388)

Glycosphingolipid biosynthesis - ganglio series
1. CMP N acetylneuraminate alpha N acetylneuraminyl 2 3 beta D galactoside alpha 2 8 N acetylneuraminyltransferase (rxn06735_c0), EC 2.4.99.8
   CMP-N-acetylneuraminate + GM3 <=> H+ + CMP + GD3  (cytosol)
   Genes: smc03884
   Note: PROTEIN_ASSOCIATION:smc03884

Zeatin biosynthesis
1. 2-Isopentenyl-diphosphate:ATP delta2-isopentenyltransferase (rxn07841_c0), EC 2.5.1.-, 2.5.1.112
   ATP + DMAPP <=> PPi + H+ + Isopentenyl-ATP  (cytosol)
   Genes: smc00462
   Note: PROTEIN_ASSOCIATION:smc00462
2. 2-Isopentenyl-diphosphate:ADP delta2-isopentenyltransferase (rxn07842_c0), EC 2.5.1.-, 2.5.1.112
   ADP + DMAPP <=> PPi + H+ + Isopentenyl-ADP  (cytosol)
   Genes: smc00462
   Note: PROTEIN_ASSOCIATION:smc00462

pyruvate to cytochrome bo oxidase electron transfer
1. pyruvic cytochrome b1 dehydrogenase (rxn09167_c0), EC 1.2.2.2, 1.2.5.1
   H2O + Pyruvate + Ubiquinone-8 => CO2 + Acetate + Ubiquinol-8  (cytosol)
   Genes: smb20095
   Note: PROTEIN_ASSOCIATION:smb20095

long-chain fatty acid activation
1. acyl coenzyme A ligase (rxn09449_c0), EC 6.2.1.3
   ATP + CoA + ocdca => PPi + H+ + AMP + strcoa  (cytosol)
   Genes: smb20650 or smc00592 or smc02162 or sma0150
   Note: PROTEIN_ASSOCIATION:(smb20650 or smc00592 or smc02162 or sma0150)
2. acyl coenzyme A ligase (rxn05736_c0), EC 6.2.1.3
   ATP + CoA + Myristic acid => PPi + H+ + AMP + Myristoyl-CoA  (cytosol)
   Genes: smc00592 or smb20650 or smc02162 or sma0150
   Note: PROTEIN_ASSOCIATION:(smc00592 or smb20650 or smc02162 or sma0150)

L-lysine biosynthesis V
1. rxn04658 (rxn04658_c0), EC 1.2.1.-
   H+ + NADPH + N2-Acetyl-L-aminoadipyl-delta-phosphate => Phosphate + NADP + N2-Acetyl-L-aminoadipate semialdehyde  (cytosol)
   Genes: smc04410
   Note: PROTEIN_ASSOCIATION:smc04410

L-valine degradation I
1. isobutyryl CoA dehydrogenase (rxn01924_c0), EC 1.3.8.-
   FADH2 + Methacrylyl-CoA => H+ + FAD + Isobutyryl-CoA  (cytosol)
   Genes: smb20753
   Note: PROTEIN_ASSOCIATION:smb20753

Sesquiterpenoid and triterpenoid biosynthesis
1. 2E 6E farnesyl diphosphate lyase 3E 6E alpha farnesene forming (rxn14294_c0), EC 4.2.3.46
   Farnesyldiphosphate <=> PPi + H+ + alpha-Farnesene  (cytosol)
   Genes: smc00007
   Note: PROTEIN_ASSOCIATION:smc00007

Atrazine degradation
1. biuret amidohydrolase (rxn03849_c0), EC 3.5.1.84
   H2O + Biuret <=> NH3 + Allophanate  (cytosol)
   Genes: smc01101 or smc01262
   Note: PROTEIN_ASSOCIATION:(smc01101 or smc01262)

superpathway of cytosolic glycolysis (plants), pyruvate dehydrogenase and TCA cycle
1. 2 Oxoglutarate dehydrogenase complex (rxn08094_c0), EC 1.2.1.M9, 1.2.4.2, 1.8.1.4
   CoA + NAD + 2-Oxoglutarate <=> CO2 + NADH + Succinyl-CoA  (cytosol)
   Genes: smc02482 or smc02487 or smc02483
   Note: PROTEIN_ASSOCIATION:(smc02482 or smc02487 or smc02483)

trehalose biosynthesis I
1. UDPglucose:D-glucose-6-phosphate 1-alpha-D-glucosyltransferase (rxn00605_c0), EC 2.4.1.15
   UDP-glucose + D-glucose-6-phosphate <=> UDP + Trehalose 6-phosphate  (cytosol)
   Genes: sma0233
   Note: PROTEIN_ASSOCIATION:sma0233

superpathway of histidine, purine, and pyrimidine biosynthesis
1. S dihydroorotate quinone oxidoreductase (rxn08335_c0), EC 1.3.3.1, 1.3.5.2
   Ubiquinone-8 + S-Dihydroorotate => Ubiquinol-8 + Orotate  (cytosol)
   Genes: smc02245
   Note: PROTEIN_ASSOCIATION:smc02245

pentose phosphate pathway (oxidative branch) I
1. D glucose 6 phosphate NADP plus 1 oxidoreductase (rxn00604_c0), EC 1.1.1.363, 1.1.1.49
   NADP + D-glucose-6-phosphate <=> H+ + NADPH + 6-phospho-D-glucono-1-5-lactone  (cytosol)
   Genes: smc03070
   Note: PROTEIN_ASSOCIATION:smc03070

Monoterpenoid biosynthesis
1. geranyl-diphosphate diphosphate-lyase [(3R)-linalool-forming] (rxn07448_c0), EC 4.2.3.26
   H2O + Geranyldiphosphate <=> PPi + H+ + Linalool  (cytosol)
   Genes: smc02834
   Note: PROTEIN_ASSOCIATION:smc02834

sorbitol biosynthesis II
1. D-Glucose:D-fructose oxidoreductase (rxn00633_c0), EC 1.1.99.28
   D-Glucose + D-Fructose <=> Sorbitol + Gluconolactone  (cytosol)
   Genes: smc04139 or smc04133 or smc04400
   Note: PROTEIN_ASSOCIATION:(smc04139 or smc04133 or smc04400)

2'-deoxymugineic acid phytosiderophore biosynthesis
1. S adenosyl L methionine S adenosyl L methionine 3 amino 3 carboxypropyltransferase (rxn00055_c0), EC 2.5.1.43
   3 S-Adenosyl-L-methionine <=> 4 H+ + 3 5-Methylthioadenosine + Nicotianamine  (cytosol)
   Genes: smc00421
   Note: PROTEIN_ASSOCIATION:smc00421

L-lysine biosynthesis I
1. L Aspartate 4 semialdehyde hydro lyase adding pyruvate and cyclizing (rxn01644_c0), EC 4.2.1.52
   Pyruvate + L-Aspartate4-semialdehyde => H+ + 2 H2O + Dihydrodipicolinate  (cytosol)
   Genes: unknown gene
   Note: PROTEIN_ASSOCIATION:Unknown

Lipid A-core biosynthesis (E. coli K-12)
1. heptosyltransferase I (LPS core synthesis) (rxn08710_c0), EC 2.4.-.-
   3 H+ + ADP-L-glycero-D-manno-heptose + kdo2-lipid a => ADP + heptosyl-kdo2-lipidA  (cytosol)
   Genes: unknown gene
   Note: PROTEIN_ASSOCIATION:Unknown
2. heptosyltransferase II (LPS core synthesis) (rxn08711_c0), EC 2.-.-.-
   ADP-L-glycero-D-manno-heptose + heptosyl-kdo2-lipidA => ADP + heptosyl-heptosyl-kdo2-lipidA  (cytosol)
   Genes: unknown gene
   Note: PROTEIN_ASSOCIATION:Unknown